Cardiolipin Biosynthesis CL(16:0/i-19:0/i-19:0/i-21:0) (SMP0283430)

Organism: Mus musculus
Category: Metabolite Pathway / Metabolic

Description
Cardiolipin (CL) is an important component of the inner mitochondrial membrane where it constitutes about 20% of the total lipid composition. It is essential for the optimal function of numerous enzymes that are involved in mitochondrial energy metabolism (Wikipedia). Cardiolipin biosynthesis occurs mainly in the mitochondria, but there also exists an alternative synthesis route for CDP-diacylglycerol that takes place in the endoplasmic reticulum. This second route may supplement this pathway. All membrane-localized enzymes are coloured dark green in the image. First, dihydroxyacetone phosphate (or glycerone phosphate) from glycolysis is used by the cytosolic enzyme glycerol-3-phosphate dehydrogenase [NAD(+)] to synthesize sn-glycerol 3-phosphate. Second, the mitochondrial outer membrane enzyme glycerol-3-phosphate acyltransferase esterifies an acyl-group to the sn-1 position of sn-glycerol 3-phosphate to form 1-acyl-sn-glycerol 3-phosphate (lysophosphatidic acid or LPA). Third, the enzyme 1-acyl-sn-glycerol-3-phosphate acyltransferase converts LPA into phosphatidic acid (PA or 1,2-diacyl-sn-glycerol 3-phosphate) by esterifying an acyl-group to the sn-2 position of the glycerol backbone. PA is then transferred to the inner mitochondrial membrane to continue cardiolipin synthesis. Fourth, magnesium-dependent phosphatidate cytidylyltransferase catalyzes the conversion of PA into CDP-diacylglycerol. Fifth, CDP-diacylglycerol--glycerol-3-phosphate 3-phosphatidyltransferase synthesizes phosphatidylglycerophosphate (PGP). Sixth, phosphatidylglycerophosphatase and protein-tyrosine phosphatase dephosphorylates PGP to form phosphatidylglycerol (PG). Last, cardiolipin synthase catalyzes the synthesis of cardiolipin by transferring a phosphatidyl group from a second CDP-diacylglycerol to PG. It requires a divalent metal cation cofactor.

Reactions among these elements
1. Dihydroxyacetone phosphate + NADH => Glycerol 3-phosphate + NAD; enzyme: Glycerol-3-phosphate dehydrogenase [NAD(+)], cytoplasmic (Gpd1)

Proteins
Glycerol-3-phosphate dehydrogenase [NAD(+)], cytoplasmic (Gpd1, P13707); Glycerol-3-phosphate dehydrogenase [NAD(+)], cytoplasmic (Gpd1, Q5DTS5); 1-Acyl-sn-glycerol-3-phosphate acyltransferase epsilon (Agpat5, Q9D1E8); 1-acyl-sn-glycerol-3-phosphate acyltransferase epsilon (Agpat5, Q8CGN6); Phosphatidate cytidylyltransferase 2 (Cds2, Q99L43); Phosphatidate cytidylyltransferase 2 (Cds2, Q6NSU1); CDP-diacylglycerol--glycerol-3-phosphate 3-phosphatidyltransferase, mitochondrial (Pgs1, Q8BHF7); CDP-diacylglycerol--glycerol-3-phosphate 3-phosphatidyltransferase, mitochondrial (Pgs1, Q8R4R7); Phosphatidylglycerophosphatase and protein-tyrosine phosphatase 1 (Ptpmt1, Q66GT5); Phosphatidylglycerophosphatase and protein-tyrosine phosphatase 1 (Ptpmt1, Q9D622); Glycerol-3-phosphate acyltransferase; Cardiolipin synthase

Genes in the diagram
Gpam, Crls1

Metabolites
CDP-DG(16:0/i-19:0); CDP-DG(i-19:0/i-21:0); Coenzyme A; Cytidine monophosphate; Cytidine triphosphate; Dihydroxyacetone phosphate; Glycerol 3-phosphate; Hydrogen Ion; Isononadecanoyl-CoA; LysoPA(16:0/0:0); NAD; NADH; PA(16:0/i-19:0); PG(16:0/16:0); PGP(16:0/i-19:0); Phosphate; Pyrophosphate; Water

References
PMID 3027100, PMID 3755721, PMID 3015943, PMID 1721057, PMID 16682971, PMID 16141072